Carbon fixation in photosynthetic organisms in an organism or community that the file does not name
Subsystem of bin21.fa_assembly.RAST.mdl (vicru93/Community-scale-metabolic-modelling-in-AD), a genome-scale metabolic model of an organism or community that the file does not name. It holds 3 reactions and 10 genes.
The model file names no subsystems; reactions are grouped by the subsystem or pathway that their identifiers have in BiGG, VMH, KEGG or MetaCyc, so a group may be only a fragment of its pathway.

reaction | equation | compartment | EC | gene rule | PMID
Sedoheptulose 1,7-bisphosphate D-glyceraldehyde-3-phosphate-lyase | Sedoheptulose 1,7-bisphosphate ⇌ Glycerone-phosphate + D-Erythrose4-phosphate | cytosol | 4.1.2.-, 4.1.2.13 | bin21.fa_assembly.RAST.CDS.568 and bin21.fa_assembly.RAST.CDS.568_mRNA | -
D-fructose-6-phosphate D-erythrose-4-phosphate-lyase (adding phosphate; acetyl-phosphate-forming) | Phosphate + D-fructose-6-phosphate ⇌ H2O + Acetylphosphate + D-Erythrose4-phosphate | cytosol | 4.1.2.22 | bin21.fa_assembly.RAST.CDS.486 and bin21.fa_assembly.RAST.CDS.778 | -
D-Fructose 6-phosphate:D-glyceraldehyde-3-phosphate glycolaldehyde transferase | D-fructose-6-phosphate + Glyceraldehyde3-phosphate ⇌ D-Xylulose5-phosphate + D-Erythrose4-phosphate | cytosol | 2.2.1.1 | bin21.fa_assembly.RAST.CDS.2102_mRNA and bin21.fa_assembly.RAST.CDS.2102 and bin21.fa_assembly.RAST.CDS.377_mRNA and bin21.fa_assembly.RAST.CDS.377 and bin21.fa_assembly.RAST.CDS.1619 and bin21.fa_assembly.RAST.CDS.1619_mRNA | -